One subsystem of . (ModelSEED/MicrobiomeNotebooks), a genome-scale metabolic model of Holdemania filiformis DSM 12042: 9 reactions and 2 genes.
The model file names no subsystems; reactions are grouped by the subsystem or pathway that their identifiers have in BiGG, VMH, KEGG or MetaCyc, so a group may be only a fragment of its pathway.

1. ATP:cob(I)yrinic acid-a,c-diamide Cobeta-adenosyltransferase, EC 2.5.1.17
   ATP + H+ + Cob(I)yrinate diamide -> Triphosphate + Adenosyl cobyrinate diamide  (cytosol)
   Genes: DKNBGD_03515

2. ATP:cob(I)alamin Co-beta-adenosyltransferase, EC 2.5.1.17
   ATP + Cbl <-> Calomide + Triphosphate  (cytosol)
   Genes: DKNBGD_03515

3. sirohydrochlorin cobalt-lyase, EC 4.99.1.3
   Co2+ + Sirohydrochlorin <-> 2 H+ + Cobalt-precorrin 2  (cytosol)
   Genes: DKNBGD_14505

4. ATP:cobinamide Cobeta-adenosyltransferase, EC 2.5.1.17
   ATP + H+ + Cobinamide -> Triphosphate + Adenosyl cobinamide  (cytosol)
   Genes: DKNBGD_03515

5. Adenosyl cobinamide kinase, EC 2.7.1.156
   ATP + Adenosyl cobinamide -> Adenosyl cobinamide phosphate + ADP + H+  (cytosol)

6. Adenosyl cobinamide phosphate guanyltransferase, EC 2.7.7.62
   GTP + Adenosyl cobinamide phosphate -> Adenosylcobinamide-GDP + PPi + H+  (cytosol)

7. Adenosylcobalamin 5'-phosphate synthase, EC 2.7.8.26
   alpha-Ribazole + Adenosylcobinamide-GDP -> H+ + GMP + Calomide  (cytosol)

8. Nicotinate-nucleotide:dimethylbenzimidazole phospho-D-ribosyltransferase, EC 2.4.2.21
   Nicotinate ribonucleotide + Dimethylbenzimidazole -> H+ + Niacin + alpha-Ribazole 5'-phosphate  (cytosol)

9. alpha-ribazole 5-phosphate phosphatase, EC 3.1.3.73
   alpha-Ribazole 5'-phosphate + H2O -> alpha-Ribazole + Phosphate  (cytosol)

Genes: DKNBGD_03515, DKNBGD_14505

Subsystem: Porphyrin and chlorophyll metabolism